cob(II)yrinate a,c-diamide biosynthesis I (early cobalt insertion) in an organism or community that the file does not name
Subsystem of filtered-Reactions.tbl (DriesClose/Validation-PaRMMoSaHN), a genome-scale metabolic model of an organism or community that the file does not name. It holds 5 reactions and 4 genes.

1. S-Adenosyl-L-methionine:uroporphyrin-III C-methyltransferase (rxn02287_c0), EC 2.1.1.107
   2 S-Adenosyl-L-methionine + UroporphyrinogenIII ⇌ H+ + 2 S-Adenosyl-homocysteine + Precorrin 2  (cytosol)
   Genes: BCPNCO_00540 or BCPNCO_00545

2. S-adenosyl-L-methionine:uroporphyrinogen-III C-methyltransferase (rxn05005_c0), EC 2.1.1.107
   S-Adenosyl-L-methionine + UroporphyrinogenIII ⇌ H+ + S-Adenosyl-homocysteine + Precorrin 1  (cytosol)
   Genes: BCPNCO_00540 or BCPNCO_00545

3. S-adenosyl-L-methionine:precorrin-1 C-methyltransferase (rxn05006_c0), EC 2.1.1.107
   S-Adenosyl-L-methionine + Precorrin 1 ⇌ S-Adenosyl-homocysteine + Precorrin 2  (cytosol)
   Genes: BCPNCO_00540 or BCPNCO_00545

4. S-adenosyl-L-methionine:cobalt-precorrin-5B (C1)-methyltransferase (rxn07587_c0), EC 2.1.1.195
   S-Adenosyl-L-methionine + Cobalt-precorrin 5B ⇌ S-Adenosyl-homocysteine + Cobalt-precorrin 6  (cytosol)
   Genes: BCPNCO_07195

5. Cobaltochelatase (rxn04045_c0), EC 4.99.1.3
   Precorrin 2 + Co2+ → 3 H+ + Cobalt-precorrin 2  (cytosol)
   Genes: BCPNCO_07175